One subsystem of Arnold2014_M_Cntl (HAHerrmann/FluxSamplingCol0Fum2), a genome-scale metabolic model of Arabidopsis thaliana: 13 reactions and 7 genes.

- Glutamate + ATP → ADP + Glutamate 5-phosphate in the cytosol. Glu kinase (EC 2.7.2.11), encoded by P5CS1 or P5CS2.
- NADPH + Glutamate 5-phosphate → Orthophosphate + NADP+ + Glutamate 5-semialdehyde in the cytosol. GluSeA dehydrogenase (EC 1.2.1.41), encoded by P5CS2 or P5CS1.
- Glutamate 5-semialdehyde → H2O, water + H+, proton + 1-Pyrroline-5-carboxylate in the cytosol. spontaneous, no gene assigned.
- 1-Pyrroline-5-carboxylate + H+, proton + NADH → Proline + NAD+ in the cytosol. P5C reductase (EC 1.5.1.2), encoded by P5CR.
- Glutamate + ATP → ADP + Glutamate 5-phosphate in the chloroplast. Glu kinase (EC 2.7.2.11), encoded by P5CS1 or P5CS2.
- NADPH + Glutamate 5-phosphate + H+, proton → NADP+ + Glutamate 5-semialdehyde + Orthophosphate in the chloroplast. GluSeA dehydrogenase (EC 1.2.1.41), encoded by P5CS2 or P5CS1.
- Glutamate 5-semialdehyde → H2O, water + 1-Pyrroline-5-carboxylate + H+, proton in the chloroplast. spontaneous, no gene assigned.
- H2O, water + H+, proton + Arginine → Ornithine + Urea in the mitochondrion. Arginase_m (EC 3.5.3.1), encoded by ARGAH1 or ARGAH2.
- alpha-Ketoglutarate, 2-Oxoglutarate + Ornithine ⇌ Glutamate + Glutamate 5-semialdehyde in the mitochondrion. Orn aminotransferase (EC 2.6.1.13), encoded by DELTA-OAT.
- Glutamate 5-semialdehyde → 1-Pyrroline-5-carboxylate + H2O, water + H+, proton in the mitochondrion. spontaneous, no gene assigned.
- H+, proton + Urea + H2O, water → 2 Ammonia + CO2, carbon dioxide in the mitochondrion. Urease_m (EC 3.5.1.5), encoded by URE.
- H+, proton + NADPH + Glutamate 5-phosphate → Glutamate 5-semialdehyde + Orthophosphate + NADP+ in the mitochondrion. GluSeA dehydrogenase (EC 1.2.1.41), encoded by P5CS2 or P5CS1.
- ATP + Glutamate → ADP + Glutamate 5-phosphate in the mitochondrion. Glu kinase (EC 2.7.2.11), encoded by P5CS1 or P5CS2.

Genes: ARGAH1, ARGAH2, URE, DELTA-OAT, P5CS1, P5CS2, P5CR

Subsystem: proline synthesis